One subsystem of 2702.516 (emmamglass/bacterialvaginosis_interactions), a genome-scale metabolic model of Gardnerella vaginalis: 11 reactions and 15 genes.
The model file names no subsystems; reactions are grouped by the subsystem or pathway that their identifiers have in BiGG, VMH, KEGG or MetaCyc, so a group may be only a fragment of its pathway.
The model names genes by KEGG entries, such as gva:HMPREF0424_0674. These are probably homologs, not this organism's own genes.

1. ARGSS, EC 6.3.4.5
   ATP + L-Aspartate + Citrulline → PPi + AMP + 2 H+ + L-Argininosuccinate  (cytosol)
   Genes: gva:HMPREF0424_0674

2. 2-(Nomega-L-arginino)succinate arginine-lyase (fumarate-forming), EC 4.3.2.1
   L-Argininosuccinate ⇌ L-Arginine + Fumarate  (cytosol)
   Genes: gva:HMPREF0424_0675

3. Aspartate Racemase, EC 5.1.1.13
   L-Aspartate ⇌ D-Aspartate  (cytosol)
   Genes: gva:HMPREF0424_0465

4. AS, EC 6.3.5.4
   L-Glutamine + H2O + ATP + L-Aspartate → L-Glutamate + L-Asparagine + PPi + AMP + 2 H+  (cytosol)
   Genes: gva:HMPREF0424_0474

5. Glutamate-Ammonia Ligase, EC 6.3.1.2
   ATP + NH3 + L-Glutamate → ADP + Phosphate + L-Glutamine + H+  (cytosol)
   Genes: gva:HMPREF0424_1140 or gva:HMPREF0424_1112

6. GLUN, EC 3.5.1.2, 3.5.1.38, 6.3.5.4
   H2O + L-Glutamine → NH3 + L-Glutamate  (cytosol)
   Genes: gva:HMPREF0424_0917 or gva:HMPREF0424_0918 or haxi:HAALTHF_04080n

7. GOGAT, EC 1.4.1.13
   NADP + 2 L-Glutamate ⇌ NADPH + 2-Oxoglutarate + L-Glutamine + H+  (cytosol)
   Genes: mcg:GL4_3123 or dms:E8L03_11935

8. Glutamate Dehydrogenase 2, EC 1.4.1.3, 1.4.1.4
   H2O + NADP + L-Glutamate ⇌ NADPH + NH3 + 2-Oxoglutarate + H+  (cytosol)
   Genes: mcg:GL4_3123 or dms:E8L03_11935

9. ALT, EC 2.6.1.2
   2-Oxoglutarate + L-Alanine ⇌ Pyruvate + L-Glutamate  (cytosol)
   Genes: gva:HMPREF0424_1311 or gva:HMPREF0424_0819

10. Glucosamine--Fructose-6-Phosphate Aminotransferase (Isomerizing), EC 2.6.1.16
   L-Glutamine + D-fructose-6-phosphate ⇌ D-Glucosamine phosphate + L-Glutamate  (cytosol)
   Genes: gva:HMPREF0424_1065

11. 2-oxoglutarate-glutamate aminotransferase, EC 2.6.1.1
   2-Oxoglutarate + L-Aspartate ⇌ L-Glutamate + Oxaloacetate  (cytosol)
   Genes: gva:HMPREF0424_1220

Genes: gva:HMPREF0424_0674, gva:HMPREF0424_0474, gva:HMPREF0424_1140, gva:HMPREF0424_1112, gva:HMPREF0424_0917, gva:HMPREF0424_0918, haxi:HAALTHF_04080n, mcg:GL4_3123, dms:E8L03_11935, gva:HMPREF0424_1311, gva:HMPREF0424_0819, gva:HMPREF0424_0675, gva:HMPREF0424_1065, gva:HMPREF0424_1220, gva:HMPREF0424_0465

Subsystem: Alanine, aspartate and glutamate metabolism